One subsystem of AGORA2 Escherichia coli ARS4 2123, a genome-scale metabolic model of Escherichia coli ARS4 2123, version 2.01: 29 reactions and 63 genes.

1. alpha-D-mannosyl-3-phosphoglycerate phosphohydrolase
   2-(alpha-D-Mannosyl)-3-phosphoglycerate + H2O <-> H+ + 2(alpha-D-Mannosyl)-D-glycerate + phosphate  (cytosol)
   Genes: WP_001339356.1

2. D-Fructose 2-phosphate phosphatase
   beta-D-Fructose 2-phosphate + H2O <-> D-Fructose + H+ + phosphate  (cytosol)
   Genes: WP_001298457.1

3. Hexokinase (D-Fructose:ATP), EC 2.7.1.1, 2.7.1.4
   ATP + D-Fructose -> ADP + D-Fructose 6-phosphate + H+  (cytosol)
   KEGG R00867; MetaNetX MNXR100614

4. ADP:D-fructose-6-phosphate 1-phosphotransferase
   ADP + D-Fructose 6-phosphate <-> AMP + D-Fructose 1,6-bisphosphate + H+  (cytosol)
   Genes: WP_000196714.1 or ECARS42123_RS03715 or WP_001346606.1

5. mannitol-1-phosphate 5-dehydrogenase, EC 1.1.1.17
   D-Mannitol 1-phosphate + NAD+ <-> D-Fructose 6-phosphate + H+ + NADH  (cytosol)
   Genes: (WP_071529080.1 or WP_071525855.1 or WP_000645429.1 or ECARS42123_RS27685 or ECARS42123_RS04600) or (WP_071529080.1 or WP_071525855.1 or ECARS42123_RS27685 or WP_000645429.1 or ECARS42123_RS04600)
   MetaNetX MNXR83262

6. Mannose-6-Phosphate Isomerase, EC 5.3.1.8
   D-Mannose 6-phosphate <-> D-Fructose 6-phosphate  (cytosol)
   Genes: ECARS42123_RS14345 or ECARS42123_RS12260 or ECARS42123_RS12185 or WP_001170687.1
   KEGG R01819; MetaNetX MNXR101382

7. sorbitol-6-phosphate dehydrogenase, EC 1.1.1.140
   NAD+ + D-Sorbitol 6-phosphate <-> D-Fructose 6-phosphate + H+ + NADH  (cytosol)
   Genes: (ECARS42123_RS08855 or ECARS42123_RS02460 or WP_001194802.1) or (ECARS42123_RS08855 or ECARS42123_RS02460 or WP_001194802.1)
   MetaNetX MNXR84172

8. Ketohexokinase, EC 2.7.1.3
   ATP + D-Fructose -> ADP + D-Fructose 1-phosphate + H+  (cytosol)
   Genes: ECARS42123_RS02695
   Rhea 18148; KEGG R00866; MetaNetX MNXR100936

9. D-Fructose 1-Phosphate D-Glyceraldehyde-3-Phosphate-Lyase, EC 4.1.2.13
   D-Fructose 1-phosphate <-> Dihydroxyacetone phosphate + D-Glyceraldehyde  (cytosol)
   Genes: ECARS42123_RS07870 or WP_000440772.1
   Rhea 30854; KEGG R02568; MetaNetX MNXR99460

10. L-fuculose 1-phosphate aldolase, EC 4.1.2.17
   L-Fuculose 1-phosphate <-> Dihydroxyacetone phosphate + (S)-lactaldehyde  (cytosol)
   Genes: ECARS42123_RS08375 or ECARS42123_RS06715
   MetaNetX MNXR82812

11. Rhamnulose-1-phosphate aldolase, EC 4.1.2.19
   L-Rhamnulose 1-phosphate <-> Dihydroxyacetone phosphate + (S)-lactaldehyde  (cytosol)
   Genes: WP_001179744.1 or ECARS42123_RS03070
   MetaNetX MNXR84117

12. Triokinase, EC 2.7.1.28
   ATP + D-Glyceraldehyde -> ADP + Glyceraldehyde 3-phosphate + H+  (cytosol)
   Genes: ECARS42123_RS20335 or WP_001346352.1
   KEGG R01059; MetaNetX MNXR104940

13. xylose isomerase, EC 5.3.1.5
   D-glucose <-> D-Fructose  (cytosol)
   Genes: (ECARS42123_RS04740 or WP_001149592.1) or (ECARS42123_RS02435 or WP_000789981.1)
   MetaNetX MNXR93649

14. ATP:erythritol 4-phosphotransferase
   ATP + Erythritol <-> ADP + D-Erythritol 4-phosphate  (cytosol)
   Genes: ECARS42123_RS02955 or WP_000136804.1

15. Fructose-2, 6-Bisphosphate 2-Phosphatase, EC 3.1.3.46
   beta-D-fructofuranose 2,6-bisphosphate(4-) + H2O -> D-Fructose 6-phosphate + phosphate  (cytosol)
   Genes: ECARS42123_RS02875 or ECARS42123_RS02870 or WP_001242500.1 or ECARS42123_RS02860 or ECARS42123_RS20490
   KEGG R02731; MetaNetX MNXR99466

16. L-fucose isomerase, EC 5.3.1.25
   L-fucose <-> L-fuculose  (cytosol)
   Genes: ECARS42123_RS08365 or WP_000724162.1
   MetaNetX MNXR2192

17. L-fuculokinase, EC 2.7.1.51
   ATP + L-fuculose -> ADP + L-Fuculose 1-phosphate + H+  (cytosol)
   Genes: (ECARS42123_RS08360 or WP_000808354.1) or WP_001171666.1
   MetaNetX MNXR2193

18. Fucokinase, EC 2.7.1.52
   ATP + L-fucose -> ADP + L-Fucose 1-phosphate + H+  (cytosol)
   Genes: WP_000091263.1 or ECARS42123_RS11625
   MetaNetX MNXR99595

19. Hexokinase (D-Mannose:ATP), EC 2.7.1.1, 2.7.1.7
   ATP + D-Mannose -> ADP + H+ + D-Mannose 6-phosphate  (cytosol)
   Rhea 11031; KEGG R01326; MetaNetX MNXR95795

20. Phosphomannomutase, EC 5.4.2.8
   D-Mannose 1-phosphate <-> D-Mannose 6-phosphate  (cytosol)
   Genes: ECARS42123_RS12190
   Rhea 11143; KEGG R01818; MetaNetX MNXR101729

21. Mannose-1-Phosphate Guanylyltransferase (GDP), EC 2.7.7.22
   GDP + H+ + D-Mannose 1-phosphate -> GDP-alpha-D-mannose(2-) + phosphate  (cytosol)
   Genes: (ECARS42123_RS12185 or ECARS42123_RS12260) or (ECARS42123_RS12185 or ECARS42123_RS12260)
   Rhea 12908; KEGG R00883; MetaNetX MNXR101376

22. GDP-D-Mannose Dehydratase, EC 4.2.1.47
   GDP-alpha-D-mannose(2-) -> GDP-4-dehydro-6-deoxy-alpha-D-mannose(2-) + H2O  (cytosol)
   Genes: WP_000048190.1 or ECARS42123_RS12245 or WP_000169624.1 or ECARS42123_RS12165
   Rhea 23823; KEGG R00888; MetaNetX MNXR100377

23. GDP-L-Fucose Synthase, EC 1.1.1.271
   GDP-4-dehydro-6-deoxy-alpha-D-mannose(2-) + H+ + NADPH -> GDP-L-fucose(2-) + NADP+  (cytosol)
   Genes: ECARS42123_RS12250 or ECARS42123_RS12170
   Rhea 18888; KEGG R05692; MetaNetX MNXR100108

24. Alpha-galactosidase (EC 3.2.1.22)
   H2O + mannotriose (beta-1,4) <-> D-Galactose + Melibiose  (cytosol)
   Genes: ECARS42123_RS01915
   MetaNetX MNXR79744

25. mannitol 1 phosphatase
   H2O + D-Mannitol 1-phosphate -> D-Mannitol + phosphate  (cytosol)
   Genes: ECARS42123_RS17500
   MetaNetX MNXR33003

26. L-rhamnose isomerase, EC 5.3.1.14
   L-Rhamnose <-> L-Rhamnulose  (cytosol)
   Genes: (WP_001346585.1 or ECARS42123_RS03065) or (WP_001346585.1 or ECARS42123_RS03065)
   MetaNetX MNXR4630

27. rhamnulokinase, EC 2.7.1.5
   ATP + L-Rhamnulose -> ADP + H+ + L-Rhamnulose 1-phosphate  (cytosol)
   Genes: ECARS42123_RS03060 or WP_000144066.1
   MetaNetX MNXR4631

28. salicylaldehyde:NAD+ oxidoreductase
   H2O + NAD+ + Salicylaldehyde <-> 2 H+ + NADH + Salicylic acid, o-Hydroxybenzoic acid  (cytosol)
   Genes: ECARS42123_RS05415 or WP_000799946.1 or WP_001289173.1

29. L-sorbose 1-phosphate reductase, EC 1.1.1.-
   NADPH + L-Sorbose 1-phosphate <-> NADP+ + D-Sorbitol 6-phosphate  (cytosol)
   Genes: ECARS42123_RS02485 or WP_000858541.1 or WP_000853195.1
   MetaNetX MNXR59462

Genes: WP_000196714.1, ECARS42123_RS03715, WP_001346606.1, WP_001339356.1, WP_001298457.1, ECARS42123_RS02955, WP_000136804.1, ECARS42123_RS07870, WP_000440772.1, ECARS42123_RS02875, ECARS42123_RS02870, WP_001242500.1, ECARS42123_RS02860, ECARS42123_RS20490, ECARS42123_RS08365, WP_000724162.1, ECARS42123_RS08360, WP_000808354.1, WP_001171666.1, ECARS42123_RS08375, ECARS42123_RS06715, WP_000091263.1, ECARS42123_RS11625, ECARS42123_RS12250, ECARS42123_RS12170, WP_000048190.1, ECARS42123_RS12245, WP_000169624.1, ECARS42123_RS12165, ECARS42123_RS02695, WP_071529080.1, WP_071525855.1, WP_000645429.1, ECARS42123_RS27685, ECARS42123_RS04600, ECARS42123_RS12185, ECARS42123_RS12260, ECARS42123_RS14345, WP_001170687.1, ECARS42123_RS01915, ECARS42123_RS17500, ECARS42123_RS12190, WP_001346585.1, ECARS42123_RS03065, ECARS42123_RS03060, WP_000144066.1, WP_001179744.1, ECARS42123_RS03070, ECARS42123_RS08855, ECARS42123_RS02460, WP_001194802.1, ECARS42123_RS05415, WP_000799946.1, WP_001289173.1, ECARS42123_RS02485, WP_000858541.1, WP_000853195.1, ECARS42123_RS20335, WP_001346352.1, ECARS42123_RS04740, WP_001149592.1, ECARS42123_RS02435, WP_000789981.1

Subsystem: Fructose and mannose metabolism